Phosphatidylethanolamine Biosynthesis PE(18:1(9Z)/18:3(9Z,12Z,15Z)) (SMP0015268, PW016140)

Organism: Homo sapiens
Category: Metabolite Pathway / Metabolic

Description
Phosphatidylethanolamines (PE) are a class of phospholipids that incorporate a phosphoric acid headgroup into a diacylglycerol backbone. They are the second most abundant phospholipid in eukaryotic cell membranes, and contrary to phosphatidylcholine, it is concentrated with phosphatidylserine in the cell membrane's inner leaflet. In Homo sapiens, there exist two phosphatidylethanolamine biosynthesis pathways. In the visualization, all enzymes that are dark green in colour are membrane-localized. The first pathway synthesizes phosphatidylethanolamine from ethanolamine via the Kennedy pathway. First, the cytosol-localized enzyme choline/ethanolamine kinase catalyzes the conversion of choline into phosphocholine. Second, choline-phosphate cytidylyltransferase, localized to the endoplasmic reticulum membrane, catalyzes the conversion of phosphocholine to CDP-choline. Last, choline/ethanolaminephosphotransferase catalyzes phosphatidylcholine biosynthesis from CDP-choline. It requires either magnesium or manganese ions as cofactors. Phosphatidylethanolamine is also synthesized from phosphatidylserine at the mitochondrial inner membrane by phosphatidylserine decarboxylase. Phosphatidylserine, itself, is synthesized using a base-exchange reaction with phosphatidylcholine. This reaction is catalyzed by phosphatidylserine synthase which is located in the endoplasmic reticulum membrane.

Proteins
Phosphatidylserine synthase 1 (PTDSS1, P48651); Phosphatidylserine decarboxylase proenzyme (PISD, Q9UG56); Ethanolamine-phosphate cytidylyltransferase (PCYT2, Q99447); Choline/ethanolaminephosphotransferase 1 (CEPT1, Q9Y6K0); Choline kinase alpha (CHKA, P35790)

Metabolites
Adenosine diphosphate; Adenosine triphosphate; CDP-Ethanolamine; Carbon dioxide; Choline; Cytidine monophosphate; Cytidine triphosphate; DG(18:1(9Z)/18:3(9Z,12Z,15Z)/0:0); Ethanolamine; Hydrogen Ion; L-Serine; O-Phosphoethanolamine; PC(18:1(9Z)/18:3(9Z,12Z,15Z)); PE(18:1(9Z)/18:3(9Z,12Z,15Z)); PS(18:1(9Z)/18:3(9Z,12Z,15Z)); Pyrophosphate

Reactions and transport
1. Ethanolamine + Adenosine triphosphate => Adenosine diphosphate + Hydrogen Ion + O-Phosphoethanolamine; catalysed by Choline kinase alpha (CHKA); EC 2.7.1.82
2. Cytidine triphosphate + O-Phosphoethanolamine => CDP-Ethanolamine + Pyrophosphate; catalysed by Ethanolamine-phosphate cytidylyltransferase (PCYT2); EC 2.7.7.14
3. CDP-Ethanolamine + DG(18:1(9Z)/18:3(9Z,12Z,15Z)/0:0) => Cytidine monophosphate + PE(18:1(9Z)/18:3(9Z,12Z,15Z)); catalysed by Choline/ethanolaminephosphotransferase 1 (CEPT1)
4. PC(18:1(9Z)/18:3(9Z,12Z,15Z)) + L-Serine => Choline + PS(18:1(9Z)/18:3(9Z,12Z,15Z)); catalysed by Phosphatidylserine synthase 1 (PTDSS1); EC 2.7.8.-
5. PS(18:1(9Z)/18:3(9Z,12Z,15Z)) => PE(18:1(9Z)/18:3(9Z,12Z,15Z)) + Carbon dioxide; catalysed by Phosphatidylserine decarboxylase proenzyme (PISD)

Linked pathways
Phosphatidylcholine Biosynthesis via PC(18:1(9Z)/18:3(9Z,12Z,15Z))

References
PMID 22791820, PMID 10893425, PMID 19915674, PMID 1618328, PMID 16554811, PMID 15489334, PMID 9083101, PMID 14702039